One subsystem of EMBL GEMs Cutibacterium avidum 44067, a genome-scale metabolic model of Cutibacterium avidum 44067: 10 reactions and 8 genes.
The model file names no subsystems; reactions are grouped by the subsystem or pathway that their identifiers have in BiGG, VMH, KEGG or MetaCyc, so a group may be only a fragment of its pathway.

1. Alanyl aminopeptidase (cys-gly), EC 3.4.13.18
   Cys-Gly + H2O => L-Cysteine + Glycine  (cytosol)
   Genes: PALO_RS07380 or pepN

2. Cysteine synthase  Thiosulfate, EC 2.5.1.47, 2.5.1.49, 4.2.99.8
   O-Acetyl-L-serine + Reduced thioredoxin + Thiosulfate <=> Acetate + L-Cysteine + H+ + Sulfite + Oxidized thioredoxin  (cytosol)
   Genes: cysK

3. Sulfate adenyltransferase, EC 2.7.7.4
   ATP + GTP + H2O + Sulfate => Adenosine 5'-phosphosulfate + GDP + Phosphate + Diphosphate  (cytosol)
   Genes: tuf

4. Adenylyl-sulfate kinase, EC 2.7.1.25
   Adenosine 5'-phosphosulfate + ATP => ADP + H+ + 3'-Phosphoadenylyl sulfate  (cytosol)
   Genes: PALO_RS09675

5. Phosphoadenylyl-sulfate reductase (thioredoxin), EC 1.8.4.8
   3'-Phosphoadenylyl sulfate + Reduced thioredoxin => 2 H+ + Adenosine 3',5'-bisphosphate + Sulfite + Oxidized thioredoxin  (cytosol)
   Genes: WP_015583193.1

6. 3',5'-bisphosphate nucleotidase, EC 3.1.3.7
   H2O + Adenosine 3',5'-bisphosphate => AMP + Phosphate  (cytosol)

7. Serine O-acetyltransferase, EC 2.3.1.30
   Acetyl-CoA + L-Serine <=> O-Acetyl-L-serine + CoA  (cytosol)
   Genes: cysE

8. Cysteine synthase, EC 2.5.1.65
   O-Acetyl-L-serine + Hydrogen sulfide => Acetate + L-Cysteine + H+  (cytosol)
   Genes: cysK

9. Cysteine synthase, EC 2.5.1.47, 2.5.1.65
   O-Acetyl-L-serine + Hydrogen sulfide => Acetate + L-Cysteine  (cytosol)
   Genes: cysK

10. O-acetyl-L-serine sulfhydrylase, EC 2.5.1.47
   O-Acetyl-L-serine + Thiosulfate => Acetate + S-Sulfo-L-cysteine  (cytosol)
   Genes: cysK or rho

Subsystem: Cysteine Metabolism